Folate metabolism in Escherichia coli PA34
Subsystem of AGORA2 Escherichia coli PA34, a genome-scale metabolic model of Escherichia coli PA34, version 2.01. It holds 24 reactions and 19 genes.

1. 4-amino-4-deoxychorismate synthase, EC 2.6.1.85
   chorismate + L-glutamine -> 4-amino-4-deoxychorismate + L-glutamate  (cytosol)
   Genes: 1005505.3.2450_22.peg or 1005505.3.4274_21.peg
   MetaNetX MNXR30623

2. 4-aminobenzoate synthase, EC 4.1.3.38
   4-amino-4-deoxychorismate -> 4-Aminobenzoate + H+ + Pyruvate  (cytosol)
   Genes: 1005505.3.1556.peg
   MetaNetX MNXR467

3. dihydropteroate synthase, EC 2.5.1.15
   2-Amino-4-hydroxy-6-hydroxymethyl-7,8-dihydropteridine + 4-Aminobenzoate -> Dihydropteroate + H2O  (cytosol)
   Genes: BD44_RS05970
   MetaNetX MNXR1587

4. dihydrofolate synthase, EC 6.3.2.12
   ATP + Dihydropteroate + L-glutamate -> ADP + 7,8-Dihydrofolate + H+ + phosphate  (cytosol)
   Genes: 1005505.3.3156_11_19.peg
   MetaNetX MNXR32670

5. dihydrofolate reductase, EC 1.5.1.3
   7,8-Dihydrofolate + NADP+ <-> Folate + NADPH  (cytosol)
   Genes: BD44_RS14445 or BD44_RS24030
   MetaNetX MNXR2269

6. Dihydrofolate Reductase, EC 1.5.1.3
   7,8-Dihydrofolate + H+ + NADPH <-> NADP+ + 5,6,7,8-Tetrahydrofolate  (cytosol)
   Genes: 1005505.3.173_12.peg
   Rhea 15012; KEGG R00939; MetaNetX MNXR97401

7. TetrahydrofolateL-glutamate gamma-ligase (ADP-forming), EC 6.3.2.17
   ATP + L-glutamate + 5,6,7,8-Tetrahydrofolate -> ADP + H+ + phosphate + Tetrahydrofolyl-[Glu](2)  (cytosol)
   Genes: 1005505.3.3156_11_19.peg
   MetaNetX MNXR82872

8. dihydropteroate synthase, EC 2.5.1.15
   2-Amino-4-hydroxy-6-hydroxymethyl-7,8-dihydropteridine diphosphate + 4-Aminobenzoate -> Dihydropteroate + Diphosphate  (cytosol)
   Genes: 1005505.3.4116.peg
   MetaNetX MNXR69004

9. Folylpolyglutamate Synthetase (10Fthf), EC 6.3.2.17
   10-Formyltetrahydrofolate + ATP + 4 L-glutamate -> 10-formyltetrahydrofolate-[Glu](5) + ADP + 3 H2O + H+ + phosphate  (cytosol)
   Genes: BD44_RS10265 and BD44_RS10265
   MetaNetX MNXR81305

10. alkaline phosphatase (Dihydroneopterin), EC 3.1.3.1
   7,8-dihydroneopterin 3-triphosphate(4-) + 3 H2O -> Dihydroneopterin + 2 H+ + 3 phosphate  (cytosol)
   Genes: BD44_RS22235
   MetaNetX MNXR603

11. dihydroneopterin aldolase, EC 4.1.2.25
   Dihydroneopterin -> 2-Amino-4-hydroxy-6-hydroxymethyl-7,8-dihydropteridine + glycolaldehyde  (cytosol)
   Genes: 1005505.3.3993_7.peg
   MetaNetX MNXR1567

12. 2-amino-4-hydroxy-6-hydroxymethyldihydropteridine diphosphokinase, EC 2.7.6.3
   2-Amino-4-hydroxy-6-hydroxymethyl-7,8-dihydropteridine + ATP -> 2-Amino-4-hydroxy-6-hydroxymethyl-7,8-dihydropteridine diphosphate + AMP + H+  (cytosol)
   Genes: 1005505.3.270.peg
   MetaNetX MNXR55638

13. Meso-diaminopimelate D-dehydrogenase, EC 1.4.1.16
   meso-2,6-Diaminoheptanedioate + H2O + NADP+ <-> H+ + L-2-Amino-6-oxopimelate + NADPH + Ammonium  (cytosol)
   Genes: 1005505.3.3735.peg
   MetaNetX MNXR93769

14. Dihydroneopterin triphosphate pyrophosphatase, EC 3.6.1.-
   7,8-dihydroneopterin 3-triphosphate(4-) + H2O -> Dihydroneopterin monophosphate + H+ + Diphosphate  (cytosol)
   MetaNetX MNXR1717

15. Dihydroneopterin monophosphate dephosphorylase, EC 3.6.1.-
   Dihydroneopterin monophosphate + H2O -> Dihydroneopterin + phosphate  (cytosol)
   MetaNetX MNXR1716

16. 5-Formethyltetrahydrofolate Cyclo-Ligase, EC 6.3.3.2
   5-formyltetrahydrofolate(2-) + ATP -> ADP + 5,10-Methenyltetrahydrofolate + phosphate  (cytosol)
   Genes: BD44_RS07255
   Rhea 10491; KEGG R02301; MetaNetX MNXR99668

17. Methenyltetrahydrofolate Cyclohydrolase, EC 3.5.4.9
   H2O + 5,10-Methenyltetrahydrofolate <-> 10-Formyltetrahydrofolate + H+  (cytosol)
   Genes: BD44_RS21470 and BD44_RS21470
   Rhea 23703; KEGG R01655; MetaNetX MNXR101748

18. formyltetrahydrofolate deformylase, EC 3.5.1.10
   10-Formyltetrahydrofolate + H2O -> Formate + H+ + 5,6,7,8-Tetrahydrofolate  (cytosol)
   Genes: BD44_RS16735
   MetaNetX MNXR2317

19. Methylenetetrahydrofolate Dehydrogenase (NADP), EC 1.5.1.5
   5,10-Methylenetetrahydrofolate + NADP+ <-> 5,10-Methenyltetrahydrofolate + NADPH  (cytosol)
   Genes: BD44_RS21470 and BD44_RS21470
   Rhea 22815; KEGG R01220; MetaNetX MNXR101749

20. methylenetetrahydrofolate reductase NADPH2, EC 1.5.1.20
   5-Methyltetrahydrofolate + NADP+ <-> 2 H+ + 5,10-Methylenetetrahydrofolate + NADPH  (cytosol)
   Genes: BD44_RS01980
   MetaNetX MNXR3645

21. GTP 7, 8-8, 9-Dihydrolase, EC 3.5.4.16
   GTP + H2O -> Formamidopyrimidine nucleoside triphosphate  (cytosol)
   Genes: BD44_RS11020
   MetaNetX MNXR2834

22. Formamidopyrimidine Nucleoside Triphosphate 7, 8-8, 9-Dihydrolase, EC 3.5.4.16
   Formamidopyrimidine nucleoside triphosphate + H2O -> 2,5-Diaminopyrimidine nucleoside triphosphate + Formate + H+  (cytosol)
   Genes: BD44_RS11020
   MetaNetX MNXR85297

23. GTP 7, 8-8, 9-Dihydrolase, EC 3.5.4.16
   2,5-Diaminopyrimidine nucleoside triphosphate -> 2,5-Diamino-6-(5-triphosphoryl-3,4-trihydroxy-2-oxopentyl)- amino-4-oxopyrimidine  (cytosol)
   Genes: BD44_RS11020
   MetaNetX MNXR74388

24. 2-Amino-4-Hydroxy-6- (Erythro-1, 2, 3-Trihydroxypropyl) Dihydropteridine Triphosphate 7, 8-8, 9-Dihydrolase, EC 3.5.4.16
   7,8-dihydroneopterin 3-triphosphate(4-) + H2O -> 2,5-Diamino-6-(5-triphosphoryl-3,4-trihydroxy-2-oxopentyl)- amino-4-oxopyrimidine  (cytosol)
   Genes: BD44_RS11020
   MetaNetX MNXR74304

Genes: 1005505.3.1556.peg, 1005505.3.2450_22.peg, 1005505.3.4274_21.peg, BD44_RS22235, 1005505.3.3735.peg, BD44_RS14445, BD44_RS24030, 1005505.3.173_12.peg, 1005505.3.3156_11_19.peg, 1005505.3.3993_7.peg, BD44_RS05970, 1005505.3.4116.peg, BD44_RS10265, BD44_RS07255, BD44_RS16735, 1005505.3.270.peg, BD44_RS01980, BD44_RS21470, BD44_RS11020